Metabolic pathways - Halomonas huangheensis (part 4 of 9)
KEGG pathway hhu01100
Organism: Halomonas huangheensis (Prokaryotes > Bacteria > other Gammaproteobacteria > Halomonas)
Genes are placed on KEGG's reference pathway by orthology. The organism may not use every step.

Catechol ortho-cleavage, catechol => 3-oxoadipate (module M00568, complete in this genome):
(3) (S)-5-Oxo-2,5-dihydrofuran-2-acetate <=> 2-Oxo-2,3-dihydrofuran-5-acetate (R06990, EC 5.3.3.4). Catalysed by muconolactone D-isomerase: AR456_17705.
(4) 2-Oxo-2,3-dihydrofuran-5-acetate <=> 3-Oxoadipate. 2-Oxo-2,3-dihydrofuran-5-acetate + H2O <=> 3-Oxoadipate (R02991, EC 3.1.1.24). Catalysed by 3-oxoadipate enol-lactonase / 4-carboxymuconolactone decarboxylase: AR456_17745.

Leucine biosynthesis, 2-oxoisovalerate => 2-oxoisocaproate (module M00432, complete in this genome):
(1) 3-Methyl-2-oxobutanoic acid + Acetyl-CoA <=> alpha-Isopropylmalate. alpha-Isopropylmalate + CoA <=> Acetyl-CoA + 3-Methyl-2-oxobutanoic acid + H2O (R01213, EC 2.3.3.13). Catalysed by 2-isopropylmalate synthase: AR456_05130, AR456_16385.
(2) alpha-Isopropylmalate => (2R,3S)-3-Isopropylmalate. alpha-Isopropylmalate <=> 2-Isopropylmaleate + H2O (R03968, EC 4.2.1.33). Catalysed by 3-isopropylmalate/(R)-2-methylmalate dehydratase large subunit: AR456_08220; 3-isopropylmalate/(R)-2-methylmalate dehydratase small subunit: AR456_08225. Then: (2R,3S)-3-Isopropylmalate <=> 2-Isopropylmaleate + H2O (R04001, EC 4.2.1.33). Catalysed by 3-isopropylmalate/(R)-2-methylmalate dehydratase large subunit: AR456_08220; 3-isopropylmalate/(R)-2-methylmalate dehydratase small subunit: AR456_08225.
(3) (2R,3S)-3-Isopropylmalate <=> 4-Methyl-2-oxopentanoate. (2R,3S)-3-Isopropylmalate + NAD+ <=> (2S)-2-Isopropyl-3-oxosuccinate + NADH + H+ (R04426, EC 1.1.1.85). Catalysed by 3-isopropylmalate dehydrogenase: AR456_06575, AR456_08230. Then: 4-Methyl-2-oxopentanoate + CO2 <=> (2S)-2-Isopropyl-3-oxosuccinate (R01652). Non-enzymatic.

Fatty acid biosynthesis, initiation (module M00082, complete in this genome):
(1) Acetyl-CoA <=> Malonyl-CoA. ATP + Acetyl-CoA + HCO3- <=> ADP + Orthophosphate + Malonyl-CoA (R00742, EC 6.4.1.2). Catalysed by acetyl-CoA carboxylase, biotin carboxylase subunit: AR456_11900; acetyl-CoA carboxylase carboxyl transferase subunit alpha: AR456_02860; acetyl-CoA carboxylase carboxyl transferase subunit beta: AR456_08250; acetyl-CoA carboxylase biotin carboxyl carrier protein: AR456_11895.
(2) Malonyl-CoA <=> Malonyl-[acyl-carrier protein]. Malonyl-CoA + Acyl-carrier protein <=> CoA + Malonyl-[acyl-carrier protein] (R01626, EC 2.3.1.39). Catalysed by [acyl-carrier-protein] S-malonyltransferase: AR456_07655.
(3) From the substrate of step 1: Acetyl-CoA <=> Acetyl-[acyl-carrier protein]. Reaction R01624. No gene is listed for this step.
(4) Acetyl-[acyl-carrier protein] + Malonyl-[acyl-carrier protein] <=> Acetoacetyl-[acp]. Reaction R04355 (AR456_01920, AR456_02235, AR456_02220, AR456_07670, AR456_09985, AR456_12635), as in step 1 of module M00083.
- Alternative to steps 3-4: Acetyl-CoA + Malonyl-[acyl-carrier protein] <=> Acetoacetyl-[acp]. Acetyl-CoA + Malonyl-[acyl-carrier protein] <=> Acetoacetyl-[acp] + CoA + CO2 (R10707, EC 2.3.1.180). Catalysed by acetoacetyl-[acyl-carrier protein] synthase: AR456_17865.

dTDP-L-Rha biosynthesis, Glc-1P => dTDP-L-Rha (module M00793, complete in this genome):
(1) D-Glucose 1-phosphate <=> dTDP-glucose. dTTP + D-Glucose 1-phosphate <=> Diphosphate + dTDP-glucose (R02328, EC 2.7.7.24). Catalysed by glucose-1-phosphate thymidylyltransferase: AR456_16595.
(2) dTDP-glucose <=> dTDP-4-oxo-6-deoxy-D-glucose. dTDP-glucose <=> dTDP-4-oxo-6-deoxy-D-glucose + H2O (R06513, EC 4.2.1.46). Catalysed by dTDP-glucose 4,6-dehydratase: AR456_16585.
(3) dTDP-4-oxo-6-deoxy-D-glucose <=> dTDP-4-dehydro-beta-L-rhamnose (R06514, EC 5.1.3.13). Catalysed by dTDP-4-dehydrorhamnose 3,5-epimerase: AR456_16610.
(4) dTDP-4-dehydro-beta-L-rhamnose <=> dTDP-L-rhamnose. dTDP-L-rhamnose + NADP+ <=> dTDP-4-dehydro-beta-L-rhamnose + NADPH + H+ (R02777, EC 1.1.1.133). Catalysed by dTDP-4-dehydrorhamnose reductase: AR456_01910, AR456_16590.

Lipoic acid biosynthesis, plants and bacteria, octanoyl-ACP => dihydrolipoyl-E2/H (module M00881, complete in this genome):
(1) Octanoyl-[acp] <=> [Lipoyl-carrier protein E2]-N6-octanoyl-L-lysine. Octanoyl-[acp] + Lipoyl-carrier protein E2 <=> [Lipoyl-carrier protein E2]-N6-octanoyl-L-lysine + Acyl-carrier protein (R12427, EC 2.3.1.181). Catalysed by lipoyl(octanoyl) transferase: AR456_11775.
(2) [Lipoyl-carrier protein E2]-N6-octanoyl-L-lysine <=> Enzyme N6-(dihydrolipoyl)lysine. [Lipoyl-carrier protein E2]-N6-octanoyl-L-lysine + [Fe-S] cluster scaffold protein carrying a [4Fe-4S]2+ cluster + 2 S-Adenosyl-L-methionine + 2 Reduced [2Fe-2S] ferredoxin + 8 H+ <=> Enzyme N6-(dihydrolipoyl)lysine + [Fe-S] cluster scaffold protein + 2 Hydrogen sulfide + 4 Fe2+ + 2 L-Methionine + 2 5'-Deoxyadenosine + 2 Oxidized [2Fe-2S] ferredoxin (R12423, EC 2.8.1.8). Catalysed by lipoyl synthase: AR456_11770.
(3) From the substrate of step 1: Octanoyl-[acp] <=> [Glycine cleavage system H]-N6-octanoyl-L-lysine. Octanoyl-[acp] + Glycine cleavage system H <=> [Glycine cleavage system H]-N6-octanoyl-L-lysine + Acyl-carrier protein (R12428, EC 2.3.1.181). Catalysed by lipoyl(octanoyl) transferase: AR456_11775.
(4) [Glycine cleavage system H]-N6-octanoyl-L-lysine <=> Dihydrolipoylprotein. [Glycine cleavage system H]-N6-octanoyl-L-lysine + [Fe-S] cluster scaffold protein carrying a [4Fe-4S]2+ cluster + 2 S-Adenosyl-L-methionine + 2 Reduced [2Fe-2S] ferredoxin + 8 H+ <=> Dihydrolipoylprotein + [Fe-S] cluster scaffold protein + 2 Hydrogen sulfide + 4 Fe2+ + 2 L-Methionine + 2 5'-Deoxyadenosine + 2 Oxidized [2Fe-2S] ferredoxin (R12424, EC 2.8.1.8). Catalysed by lipoyl synthase: AR456_11770.

Hydroxyproline degradation, trans-4-hydroxy-L-proline => 2-oxoglutarate (module M00948, complete in this genome):
(1) Hydroxyproline <=> cis-4-Hydroxy-D-proline (R03296, EC 5.1.1.8). Catalysed by 4-hydroxyproline epimerase: AR456_14415.
(2) cis-4-Hydroxy-D-proline <=> 1-Pyrroline-4-hydroxy-2-carboxylate. cis-4-Hydroxy-D-proline + Acceptor <=> 1-Pyrroline-4-hydroxy-2-carboxylate + Reduced acceptor (R11428, EC 1.5.99.-). Catalysed by D-hydroxyproline dehydrogenase: AR456_14430.
(3) 1-Pyrroline-4-hydroxy-2-carboxylate <=> 2,5-Dioxopentanoate. 1-Pyrroline-4-hydroxy-2-carboxylate + H2O <=> 2,5-Dioxopentanoate + Ammonia (R02280, EC 3.5.4.22). Catalysed by 1-pyrroline-4-hydroxy-2-carboxylate deaminase: AR456_14420.
(4) 2,5-Dioxopentanoate <=> 2-Oxoglutarate. 2,5-Dioxopentanoate + NADP+ + H2O <=> 2-Oxoglutarate + NADPH + H+ (R00264, EC 1.2.1.26, 1.2.1.3). Catalysed by aldehyde dehydrogenase (NAD+): AR456_12545, AR456_16045; 2,5-dioxopentanoate dehydrogenase: AR456_00290, AR456_05300, AR456_09000.

Guanine ribonucleotide degradation, GMP => Urate (module M00959, complete in this genome):
(1) GMP <=> Guanosine. GMP + H2O <=> Guanosine + Orthophosphate (R01227, EC 3.1.3.5, 3.1.3.-). Catalysed by 5'-nucleotidase: AR456_15985; 5'/3'-nucleotidase: AR456_04565; GMP/IMP 5'-nucleotidase: AR456_04805.
(2) Guanosine <=> Guanine. Guanosine + Orthophosphate <=> Guanine + alpha-D-Ribose 1-phosphate (R02147, EC 2.4.2.1). Catalysed by purine-nucleoside phosphorylase: deoD; purine-nucleoside/S-methyl-5'-thioadenosine phosphorylase / adenosine deaminase: AR456_02445.
(3) Guanine <=> Xanthine. Guanine + H2O <=> Xanthine + Ammonia (R01676, EC 3.5.4.3). Catalysed by guanine deaminase: AR456_10885.
(4) Xanthine <=> Urate. Reaction R02103 (AR456_10870, AR456_10875), as in step 7 of module M00958.

Ectoine degradation, ectoine => aspartate (module M00919, complete in this genome):
(1) Ectoine <=> N(alpha)-Acetyl-L-2,4-diaminobutyrate. Ectoine + H2O <=> N(alpha)-Acetyl-L-2,4-diaminobutyrate (R09800, EC 3.5.4.44). Catalysed by ectoine hydrolase: AR456_15085.
(2) N(alpha)-Acetyl-L-2,4-diaminobutyrate <=> L-2,4-Diaminobutanoate. N(alpha)-Acetyl-L-2,4-diaminobutyrate + H2O <=> L-2,4-Diaminobutanoate + Acetate (R09801, EC 3.5.1.125). Catalysed by N2-acetyl-L-2,4-diaminobutanoate deacetylase: AR456_15080.
(3) L-2,4-Diaminobutanoate <=> L-Aspartate 4-semialdehyde. Reaction R06977 (AR456_10185, AR456_15065), as in step 3 of module M00033.
(4) L-Aspartate 4-semialdehyde <=> L-Aspartate. L-Aspartate 4-semialdehyde + NAD+ + H2O <=> L-Aspartate + NADH + H+ (R09805, EC 1.2.1.-). Catalysed by aspartate-semialdehyde dehydrogenase: AR456_15070.

Thiamine salvage pathway, HMP/HET => TMP (module M00899, complete in this genome):
(1) 5-(2-Hydroxyethyl)-4-methylthiazole <=> 4-Methyl-5-(2-phosphooxyethyl)thiazole. ATP + 5-(2-Hydroxyethyl)-4-methylthiazole <=> ADP + 4-Methyl-5-(2-phosphooxyethyl)thiazole (R04448, EC 2.7.1.50). Catalysed by hydroxyethylthiazole kinase: AR456_19455.
(2) New starting compound: 4-Amino-5-hydroxymethyl-2-methylpyrimidine <=> 4-Amino-2-methyl-5-(phosphooxymethyl)pyrimidine. ATP + 4-Amino-5-hydroxymethyl-2-methylpyrimidine <=> ADP + 4-Amino-2-methyl-5-(phosphooxymethyl)pyrimidine (R03471, EC 2.7.1.49). Catalysed by hydroxymethylpyrimidine/phosphomethylpyrimidine kinase: AR456_00870, AR456_20675.
(3) 4-Amino-2-methyl-5-(phosphooxymethyl)pyrimidine <=> 4-Amino-5-hydroxymethyl-2-methylpyrimidine diphosphate. ATP + 4-Amino-2-methyl-5-(phosphooxymethyl)pyrimidine <=> ADP + 4-Amino-5-hydroxymethyl-2-methylpyrimidine diphosphate (R04509, EC 2.7.4.7). Catalysed by hydroxymethylpyrimidine/phosphomethylpyrimidine kinase: AR456_00870, AR456_20675.
(4) 4-Amino-5-hydroxymethyl-2-methylpyrimidine diphosphate + 4-Methyl-5-(2-phosphooxyethyl)thiazole <=> Thiamin monophosphate. 4-Amino-5-hydroxymethyl-2-methylpyrimidine diphosphate + 4-Methyl-5-(2-phosphooxyethyl)thiazole <=> Diphosphate + Thiamin monophosphate (R03223, EC 2.5.1.3). Catalysed by thiamine-phosphate pyrophosphorylase: AR456_19460.

UDP-MurNAc biosynthesis, anhMurNAc => UDP-MurNAc (module M00996, complete in this genome):
(1) 1,6-Anhydro-N-acetyl-beta-muramate <=> N-Acetylmuramic acid 6-phosphate. ATP + 1,6-Anhydro-N-acetyl-beta-muramate + H2O <=> ADP + N-Acetylmuramic acid 6-phosphate (R12755, EC 2.7.1.170). Catalysed by anhydro-N-acetylmuramic acid kinase: AR456_19160.
(2) N-Acetylmuramic acid 6-phosphate <=> N-Acetylmuramate. N-Acetylmuramic acid 6-phosphate + H2O <=> N-Acetylmuramate + Orthophosphate (R11785, EC 3.1.3.105). Catalysed by N-acetyl-D-muramate 6-phosphate phosphatase: AR456_10275.
(3) N-Acetylmuramate <=> N-Acetylmuramic acid alpha-1-phosphate. N-Acetylmuramate + ATP <=> N-Acetylmuramic acid alpha-1-phosphate + ADP (R11024, EC 2.7.1.221). Catalysed by N-acetylmuramate 1-kinase: AR456_04420.
(4) N-Acetylmuramic acid alpha-1-phosphate <=> UDP-N-acetylmuramate. N-Acetylmuramic acid alpha-1-phosphate + UTP <=> UDP-N-acetylmuramate + Diphosphate (R11025, EC 2.7.7.99). Catalysed by N-acetyl-alpha-D-muramate 1-phosphate uridylyltransferase: AR456_04415.

Serine biosynthesis, glycerate-3P => serine (module M00020, complete in this genome):
(1) 3-Phospho-D-glycerate <=> 3-Phosphonooxypyruvate. 3-Phospho-D-glycerate + NAD+ <=> 3-Phosphonooxypyruvate + NADH + H+ (R01513, EC 1.1.1.95). Catalysed by D-3-phosphoglycerate dehydrogenase / 2-oxoglutarate reductase: AR456_00485, AR456_10410.
(2) 3-Phosphonooxypyruvate <=> O-Phospho-L-serine. O-Phospho-L-serine + 2-Oxoglutarate <=> 3-Phosphonooxypyruvate + L-Glutamate (R04173, EC 2.6.1.52). Catalysed by phosphoserine aminotransferase: AR456_11215.
(3) O-Phospho-L-serine <=> L-Serine. O-Phospho-L-serine + H2O <=> L-Serine + Orthophosphate (R00582, EC 3.1.3.3). Catalysed by phosphoserine phosphatase: AR456_05115.

Proline biosynthesis, glutamate => proline (module M00015, complete in this genome):
(1) L-Glutamate <=> L-Glutamyl 5-phosphate. ATP + L-Glutamate <=> ADP + L-Glutamyl 5-phosphate (R00239, EC 2.7.2.11). Catalysed by glutamate 5-kinase: AR456_02355.
(2) L-Glutamyl 5-phosphate <=> L-Glutamate 5-semialdehyde. L-Glutamate 5-semialdehyde + Orthophosphate + NADP+ <=> L-Glutamyl 5-phosphate + NADPH + H+ (R03313, EC 1.2.1.41). Catalysed by glutamate-5-semialdehyde dehydrogenase: AR456_11825.
(3) L-Glutamate 5-semialdehyde <=> (S)-1-Pyrroline-5-carboxylate. L-Glutamate 5-semialdehyde <=> (S)-1-Pyrroline-5-carboxylate + H2O (R03314). Non-enzymatic.
(4) (S)-1-Pyrroline-5-carboxylate <=> L-Proline. L-Proline + NADP+ <=> (S)-1-Pyrroline-5-carboxylate + NADPH + H+ (R01251, EC 1.5.1.2). Catalysed by pyrroline-5-carboxylate reductase: AR456_19170.

UDP-Glc biosynthesis, Glc => UDP-Glc (module M00549, complete in this genome):
(1) alpha-D-Glucose <=> alpha-D-Glucose 6-phosphate. Reaction R01786 (AR456_04490), as in step 1 of module M00001.
(2) alpha-D-Glucose 6-phosphate <=> D-Glucose 1-phosphate. D-Glucose 1-phosphate <=> alpha-D-Glucose 6-phosphate (R00959, EC 5.4.2.2). Catalysed by phosphoglucomutase: AR456_16605; phosphomannomutase / phosphoglucomutase: AR456_02620.
(3) D-Glucose 1-phosphate <=> UDP-glucose. UTP + D-Glucose 1-phosphate <=> Diphosphate + UDP-glucose (R00289, EC 2.7.7.9). Catalysed by UTP--glucose-1-phosphate uridylyltransferase: AR456_10265.

Betaine biosynthesis, choline => betaine (module M00555, complete in this genome):
(1) Choline <=> Betaine aldehyde. Choline + Acceptor <=> Betaine aldehyde + Reduced acceptor (R01025, EC 1.1.99.1). Catalysed by choline dehydrogenase: AR456_12750.
(2) Betaine aldehyde <=> Betaine. Betaine aldehyde + NAD+ + H2O <=> Betaine + NADH + 2 H+ (R02565, EC 1.2.1.8). Catalysed by betaine-aldehyde dehydrogenase: AR456_02115, AR456_12745. Alternatively: Betaine aldehyde + NADP+ + H2O <=> Betaine + NADPH + 2 H+ (R02566, EC 1.2.1.8). Catalysed by betaine-aldehyde dehydrogenase: AR456_02115, AR456_12745.

Dissimilatory nitrate reduction, nitrate => ammonia (module M00530, complete in this genome):
(1) Nitrate <=> Nitrite. Nitrite + Acceptor + H2O <=> Nitrate + Reduced acceptor (R00798, EC 1.7.99.-). Catalysed by nitrate reductase / nitrite oxidoreductase, alpha subunit: narZ (AR456_08330), narZ (AR456_18245); nitrate reductase / nitrite oxidoreductase, beta subunit: narH (AR456_08325), narH (AR456_18250); assimilatory nitrate reductase catalytic subunit: AR456_14035; nitrate reductase gamma subunit: AR456_08315, AR456_18260. Alternatively: Nitrate + Hydroquinone <=> Nitrite + Quinone + H2O (R09497, EC 1.7.5.1). Catalysed by nitrate reductase / nitrite oxidoreductase, alpha subunit: narZ; nitrate reductase / nitrite oxidoreductase, beta subunit: narH; nitrate reductase gamma subunit: AR456_08315, AR456_18260.
(2) Nitrite <=> Ammonia. Ammonia + 3 NAD+ + 2 H2O <=> Nitrite + 3 NADH + 3 H+ (R00787, EC 1.7.1.15). Catalysed by nitrite reductase (NADH) large subunit: AR456_14055; nitrite reductase (NADH) small subunit: AR456_14060.

Phosphatidylethanolamine (PE) biosynthesis, PA => PS => PE (module M00093, complete in this genome):
(1) Phosphatidate <=> CDP-diacylglycerol. CTP + Phosphatidate <=> Diphosphate + CDP-diacylglycerol (R01799, EC 2.7.7.41). Catalysed by phosphatidate cytidylyltransferase: AR456_02805, AR456_20395.
(2) CDP-diacylglycerol <=> Phosphatidylserine. CDP-diacylglycerol + L-Serine <=> CMP + Phosphatidylserine (R01800, EC 2.7.8.8). Catalysed by CDP-diacylglycerol---serine O-phosphatidyltransferase: AR456_02480.
(3) Phosphatidylserine <=> Phosphatidylethanolamine. Phosphatidylserine <=> Phosphatidylethanolamine + CO2 (R02055, EC 4.1.1.65). Catalysed by phosphatidylserine decarboxylase: AR456_05150.

Arginine biosynthesis, ornithine => arginine (module M00844, complete in this genome):
(1) Carbamoyl phosphate + L-Ornithine <=> L-Citrulline. Carbamoyl phosphate + L-Ornithine <=> Orthophosphate + L-Citrulline (R01398, EC 2.1.3.3). Catalysed by ornithine carbamoyltransferase: AR456_09300.
(2) L-Citrulline + L-Aspartate <=> N-(L-Arginino)succinate. ATP + L-Citrulline + L-Aspartate <=> AMP + Diphosphate + N-(L-Arginino)succinate (R01954, EC 6.3.4.5). Catalysed by argininosuccinate synthase: AR456_09315.
(3) N-(L-Arginino)succinate <=> L-Arginine + Fumarate. N-(L-Arginino)succinate <=> Fumarate + L-Arginine (R01086, EC 4.3.2.1). Catalysed by argininosuccinate lyase: AR456_00945.

Glutathione biosynthesis, glutamate => glutathione (module M00118, complete in this genome):
(1) L-Glutamate <=> gamma-L-Glutamyl-L-cysteine. ATP + L-Glutamate + L-Cysteine <=> ADP + Orthophosphate + gamma-L-Glutamyl-L-cysteine (R00894, EC 6.3.2.2). Catalysed by glutamate---cysteine ligase: AR456_04835.
(2) gamma-L-Glutamyl-L-cysteine <=> Glutathione. ATP + gamma-L-Glutamyl-L-cysteine + Glycine <=> ADP + Orthophosphate + Glutathione (R00497, EC 6.3.2.3). Catalysed by glutathione synthase: AR456_00310.

Phosphate acetyltransferase-acetate kinase pathway, acetyl-CoA => acetate (module M00579, complete in this genome):
(1) Acetyl-CoA <=> Acetyl phosphate. Acetyl-CoA + Orthophosphate <=> CoA + Acetyl phosphate (R00230, EC 2.3.1.8). Catalysed by phosphate acetyltransferase: AR456_13610; phosphate acetyltransferase: AR456_13490.
(2) Acetyl phosphate <=> Acetate. ATP + Acetate <=> ADP + Acetyl phosphate (R00315, EC 2.7.2.1). Catalysed by acetate kinase: AR456_13485.

Proline degradation, proline => glutamate (module M00970, complete in this genome):
(1) L-Proline <=> (S)-1-Pyrroline-5-carboxylate. L-Proline + Quinone <=> (S)-1-Pyrroline-5-carboxylate + Hydroquinone (R01253, EC 1.5.5.2). Catalysed by RHH-type transcriptional regulator, proline utilization regulon repressor / proline dehydrogenase / delta 1-pyrroline-5-carboxylate dehydrogenase: AR456_12995.
(2) (S)-1-Pyrroline-5-carboxylate <=> L-Glutamate 5-semialdehyde. L-Glutamate 5-semialdehyde <=> (S)-1-Pyrroline-5-carboxylate + H2O (R03314). Non-enzymatic.
(3) L-Glutamate 5-semialdehyde <=> L-Glutamate. L-Glutamate 5-semialdehyde + NADP+ + H2O <=> L-Glutamate + NADPH + H+ (R13148, EC 1.2.1.88). Catalysed by RHH-type transcriptional regulator, proline utilization regulon repressor / proline dehydrogenase / delta 1-pyrroline-5-carboxylate dehydrogenase: AR456_12995.

UDP-GlcA/GalA biosynthesis, UDP-Glc => UDP-GlcA => UDP-GalA (module M00999, complete in this genome):
(1) UDP-glucose <=> UDP-glucuronate. UDP-glucose + H2O + 2 NAD+ <=> UDP-glucuronate + 2 NADH + 2 H+ (R00286, EC 1.1.1.22). Catalysed by UDPglucose 6-dehydrogenase: AR456_10260, AR456_11340, AR456_14295.
(2) UDP-glucuronate <=> UDP-D-galacturonate (R01385, EC 5.1.3.6). Catalysed by UDP-glucuronate 4-epimerase: AR456_10835, AR456_11345.

UDP-ManNAcA biosynthesis, UDP-GlcNAc => UDP-ManNAcA (module M01014, complete in this genome):
(1) UDP-N-acetyl-alpha-D-glucosamine <=> UDP-N-acetyl-D-mannosamine (R00420, EC 5.1.3.14). Catalysed by UDP-N-acetylglucosamine 2-epimerase (non-hydrolysing): AR456_11445.
(2) UDP-N-acetyl-D-mannosamine <=> UDP-N-acetyl-D-mannosaminouronate. UDP-N-acetyl-D-mannosamine + 2 NAD+ + H2O <=> UDP-N-acetyl-D-mannosaminouronate + 2 NADH + 2 H+ (R03317, EC 1.1.1.336). Catalysed by UDP-N-acetyl-D-mannosaminuronic acid dehydrogenase: AR456_11440.

Cobalamin biosynthesis, anaerobic, uroporphyrinogen III => sirohydrochlorin => cobyrinate a,c-diamide (module M00924, partly present):
(1) Uroporphyrinogen III <=> Precorrin 2. Reaction R03194 (AR456_08405, AR456_14030, AR456_00965), as in step 1 of module M00925.
(2) Precorrin 2 <=> Sirohydrochlorin. Reaction R03947. No gene is listed for this step.
(3) Sirohydrochlorin <=> Cobalt-sirohydrochlorin. Sirohydrochlorin + Cobalt ion <=> Cobalt-sirohydrochlorin + 2 H+ (R05807, EC 4.99.1.3). Catalysed by sirohydrochlorin cobaltochelatase: AR456_01940.
(4) Cobalt-sirohydrochlorin <=> Cobalt-factor III. Cobalt-sirohydrochlorin + S-Adenosyl-L-methionine <=> Cobalt-factor III + S-Adenosyl-L-homocysteine (R05808, EC 2.1.1.151). Catalysed by precorrin-2/cobalt-factor-2 C20-methyltransferase: AR456_07005.
(5) Cobalt-factor III <=> Cobalt-precorrin 4. S-Adenosyl-L-methionine + Cobalt-factor III + Reduced acceptor <=> S-Adenosyl-L-homocysteine + Cobalt-precorrin 4 + Acceptor (R11580, EC 2.1.1.272). Catalysed by precorrin-3B C17-methyltransferase / cobalt-factor III methyltransferase: AR456_07010.
(6) Cobalt-precorrin 4 <=> Cobalt-precorrin 5A. Cobalt-precorrin 4 + S-Adenosyl-L-methionine <=> Cobalt-precorrin 5A + S-Adenosyl-L-homocysteine (R05810, EC 2.1.1.271). Catalysed by precorrin-4/cobalt-precorrin-4 C11-methyltransferase: AR456_07030.
(7) Cobalt-precorrin 5A <=> Cobalt-precorrin 5B. Cobalt-precorrin 5A + H2O <=> Cobalt-precorrin 5B + Acetaldehyde (R07772, EC 3.7.1.12). Catalysed by cobalt-precorrin 5A hydrolase: AR456_07025.
(8) Cobalt-precorrin 5B <=> Cobalt-precorrin 6. Reaction R07773. No gene is listed for this step.
(9) Cobalt-precorrin 6 <=> Cobalt-dihydro-precorrin 6. Cobalt-precorrin 6 + NADH + H+ <=> Cobalt-dihydro-precorrin 6 + NAD+ (R05812, EC 1.3.1.106). Catalysed by precorrin-6A/cobalt-precorrin-6A reductase: AR456_07015.
(10) Cobalt-dihydro-precorrin 6 <=> Cobalt-precorrin 7. Cobalt-dihydro-precorrin 6 + S-Adenosyl-L-methionine <=> Cobalt-precorrin 7 + S-Adenosyl-L-homocysteine + CO2 (R07774, EC 2.1.1.196). Catalysed by precorrin-6B C5,15-methyltransferase / cobalt-precorrin-6B C5,C15-methyltransferase: AR456_07020.
(11) Cobalt-precorrin 7 <=> Cobalt-precorrin 8. Cobalt-precorrin 7 + S-Adenosyl-L-methionine <=> Cobalt-precorrin 8 + S-Adenosyl-L-homocysteine (R07775, EC 2.1.1.289). Catalysed by precorrin-6B C5,15-methyltransferase / cobalt-precorrin-6B C5,C15-methyltransferase: AR456_07020.
(12) Cobalt-precorrin 8 <=> Cobyrinate (R05814, EC 5.4.99.60). Catalysed by precorrin-8X/cobalt-precorrin-8 methylmutase: cobH.
(13) Cobyrinate <=> Cob(II)yrinate a,c diamide. Cobyrinate + 2 L-Glutamine + 2 ATP + 2 H2O <=> Cob(II)yrinate a,c diamide + 2 L-Glutamate + 2 ADP + 2 Orthophosphate (R05815, EC 6.3.5.11). Catalysed by cobyrinic acid a,c-diamide synthase: AR456_06980.

Pentose phosphate pathway (Pentose phosphate cycle) (module M00004, partly present):
(1) beta-D-Glucose 6-phosphate <=> D-Glucono-1,5-lactone 6-phosphate. Reaction R02736 (AR456_15635), as in step 1 of module M00008. Alternatively: beta-D-Glucose 6-phosphate + NAD+ <=> D-Glucono-1,5-lactone 6-phosphate + NADH + H+ (R10907, EC 1.1.1.363). Catalysed by glucose-6-phosphate 1-dehydrogenase: AR456_15635.
(2) D-Glucono-1,5-lactone 6-phosphate <=> 6-Phospho-D-gluconate. Reaction R02035 (AR456_15630, AR456_02085, AR456_06515), as in step 2 of module M00008.
(3) 6-Phospho-D-gluconate <=> D-Ribulose 5-phosphate. Reaction R01528 or R10221. No gene is listed for this step.
(4) D-Ribulose 5-phosphate <=> D-Xylulose 5-phosphate. Reaction R01529 (AR456_05425), as in step 4 of module M00007.
(5) From the product of step 3: D-Ribulose 5-phosphate <=> D-Ribose 5-phosphate. Reaction R01056 (AR456_00115, AR456_16110), as in step 5 of module M00007.
(6) D-Ribose 5-phosphate + D-Xylulose 5-phosphate <=> Sedoheptulose 7-phosphate + D-Glyceraldehyde 3-phosphate. Reaction R01641 (AR456_01425, AR456_06420, AR456_06425, AR456_10145, AR456_10150, AR456_16120), as in step 3 of module M00007.
(7) Sedoheptulose 7-phosphate + D-Glyceraldehyde 3-phosphate <=> D-Erythrose 4-phosphate + D-Fructose 6-phosphate. Reaction R08575 (AR456_07175, AR456_16115), as in step 2 of module M00007.
(8) D-Erythrose 4-phosphate + D-Xylulose 5-phosphate <=> D-Fructose 6-phosphate + D-Glyceraldehyde 3-phosphate. Reaction R01067 (AR456_01425, AR456_06420, AR456_06425, AR456_10145, AR456_10150, AR456_16120), as in step 1 of module M00007.
(9) D-Fructose 6-phosphate <=> alpha-D-Glucose 6-phosphate. Reaction R13199 (pgi, AR456_05095, AR456_16600), as in step 2 of module M00001.
(10) alpha-D-Glucose 6-phosphate <=> beta-D-Glucose 6-phosphate (R02739, EC 5.1.3.15, 5.3.1.9). Catalysed by glucose-6-phosphate 1-epimerase: AR456_04485; glucose-6-phosphate isomerase: pgi, AR456_05095, AR456_16600.

KDO2-lipid A biosynthesis, Raetz pathway, LpxL-LpxM type (module M00060, partly present):
(1) UDP-N-acetyl-alpha-D-glucosamine <=> UDP-3-O-(3-hydroxytetradecanoyl)-N-acetylglucosamine. (3R)-3-Hydroxytetradecanoyl-[acyl-carrier protein] + UDP-N-acetyl-alpha-D-glucosamine <=> Acyl-carrier protein + UDP-3-O-(3-hydroxytetradecanoyl)-N-acetylglucosamine (R04567, EC 2.3.1.129). Catalysed by UDP-N-acetylglucosamine acyltransferase: AR456_02840.
(2) UDP-3-O-(3-hydroxytetradecanoyl)-N-acetylglucosamine <=> UDP-3-O-(3-hydroxytetradecanoyl)-D-glucosamine. UDP-3-O-(3-hydroxytetradecanoyl)-N-acetylglucosamine + H2O <=> UDP-3-O-(3-hydroxytetradecanoyl)-D-glucosamine + Acetate (R04587, EC 3.5.1.108). Catalysed by UDP-3-O-[3-hydroxymyristoyl] N-acetylglucosamine deacetylase: AR456_07520.
(3) UDP-3-O-(3-hydroxytetradecanoyl)-D-glucosamine <=> UDP-2,3-bis(3-hydroxytetradecanoyl)glucosamine. UDP-3-O-(3-hydroxytetradecanoyl)-D-glucosamine + (3R)-3-Hydroxytetradecanoyl-[acyl-carrier protein] <=> UDP-2,3-bis(3-hydroxytetradecanoyl)glucosamine + Acyl-carrier protein (R04550, EC 2.3.1.191). Catalysed by UDP-3-O-[3-hydroxymyristoyl] glucosamine N-acyltransferase: AR456_02830.
(4) UDP-2,3-bis(3-hydroxytetradecanoyl)glucosamine <=> Lipid X. UDP-2,3-bis(3-hydroxytetradecanoyl)glucosamine + H2O <=> UMP + Lipid X (R04549, EC 3.6.1.54). Catalysed by UDP-2,3-diacylglucosamine hydrolase: AR456_09505.
(5) UDP-2,3-bis(3-hydroxytetradecanoyl)glucosamine + Lipid X <=> Lipid A disaccharide. UDP-2,3-bis(3-hydroxytetradecanoyl)glucosamine + Lipid X <=> UDP + Lipid A disaccharide (R04606, EC 2.4.1.182). Catalysed by lipid-A-disaccharide synthase: AR456_02845.
(6) Lipid A disaccharide <=> 2,3,2'3'-Tetrakis(3-hydroxytetradecanoyl)-D-glucosaminyl-1,6-beta-D-glucosamine 1,4'-bisphosphate. ATP + Lipid A disaccharide <=> ADP + 2,3,2'3'-Tetrakis(3-hydroxytetradecanoyl)-D-glucosaminyl-1,6-beta-D-glucosamine 1,4'-bisphosphate (R04657, EC 2.7.1.130). Catalysed by tetraacyldisaccharide 4'-kinase: AR456_07585.
(7) 2,3,2'3'-Tetrakis(3-hydroxytetradecanoyl)-D-glucosaminyl-1,6-beta-D-glucosamine 1,4'-bisphosphate <=> 3-Deoxy-D-manno-octulosonyl-lipid IV(A). 2,3,2'3'-Tetrakis(3-hydroxytetradecanoyl)-D-glucosaminyl-1,6-beta-D-glucosamine 1,4'-bisphosphate + CMP-3-deoxy-D-manno-octulosonate <=> 3-Deoxy-D-manno-octulosonyl-lipid IV(A) + CMP (R04658, EC 2.4.99.12). Catalysed by 3-deoxy-D-manno-octulosonic-acid transferase: AR456_00110.
(8) 3-Deoxy-D-manno-octulosonyl-lipid IV(A) <=> KDO2-lipid IVA. 3-Deoxy-D-manno-octulosonyl-lipid IV(A) + CMP-3-deoxy-D-manno-octulosonate <=> KDO2-lipid IVA + CMP (R05074, EC 2.4.99.13). Catalysed by 3-deoxy-D-manno-octulosonic-acid transferase: AR456_00110.
(9) KDO2-lipid IVA <=> Lauroyl-KDO2-lipid IV(A). Dodecanoyl-[acyl-carrier protein] + KDO2-lipid IVA <=> Lauroyl-KDO2-lipid IV(A) + Acyl-carrier protein (R05146, EC 2.3.1.241). Catalysed by Kdo2-lipid IVA lauroyltransferase/acyltransferase: AR456_04595, AR456_13455.
(10) Lauroyl-KDO2-lipid IV(A) <=> KDO2-lipid A. Reaction R05075. No gene is listed for this step.

Methionine biosynthesis, aspartate => homoserine => methionine (module M00017, partly present):
(1) L-Aspartate <=> 4-Phospho-L-aspartate. Reaction R00480 (AR456_03230), as in step 1 of module M00016.
(2) 4-Phospho-L-aspartate <=> L-Aspartate 4-semialdehyde. Reaction R02291 (AR456_08235, AR456_08775), as in step 2 of module M00016.
(3) L-Aspartate 4-semialdehyde <=> L-Homoserine. Reaction R01773 (AR456_17385), as in step 3 of module M00018. Alternatively: Reaction R01775 (AR456_17385), as in step 3 of module M00018.
(4) L-Homoserine <=> O-Succinyl-L-homoserine. Succinyl-CoA + L-Homoserine <=> CoA + O-Succinyl-L-homoserine (R01777, EC 2.3.1.46). Catalysed by homoserine O-acetyltransferase/O-succinyltransferase: metX (AR456_19180).
(5) O-Succinyl-L-homoserine <=> L-Cystathionine. Reaction R03260. No gene is listed for this step.
(6) From the product of step 3: L-Homoserine <=> O-Phospho-L-homoserine. Reaction R01771 (AR456_18045), as in step 4 of module M00018.
(7) O-Phospho-L-homoserine <=> L-Cystathionine. Reaction R13363. No gene is listed for this step.
(8) L-Cystathionine <=> L-Homocysteine. L-Cystathionine + H2O <=> L-Homocysteine + Ammonia + Pyruvate (R01286, EC 4.4.1.13). Catalysed by cysteine-S-conjugate beta-lyase: AR456_17505.
(9) L-Homocysteine <=> L-Methionine. 5-Methyltetrahydrofolate + L-Homocysteine <=> Tetrahydrofolate + L-Methionine (R00946, EC 2.1.1.13). Catalysed by 5-methyltetrahydrofolate--homocysteine methyltransferase: AR456_09860. Alternatively: 5-Methyltetrahydropteroyltri-L-glutamate + L-Homocysteine <=> Tetrahydropteroyltri-L-glutamate + L-Methionine (R04405, EC 2.1.1.14). Catalysed by 5-methyltetrahydropteroyltriglutamate--homocysteine methyltransferase: AR456_16840.

Reductive citrate cycle (Arnon-Buchanan cycle) (module M00173, partly present):
(1) Acetyl-CoA <=> Pyruvate. Reaction R01196 or R10866. No gene is listed for this step.
(2) Pyruvate <=> Phosphoenolpyruvate. ATP + Pyruvate + H2O <=> AMP + Phosphoenolpyruvate + Orthophosphate (R00199, EC 2.7.9.2). Catalysed by pyruvate, water dikinase: AR456_11080.
(3) Phosphoenolpyruvate <=> Oxaloacetate. Orthophosphate + Oxaloacetate <=> H2O + Phosphoenolpyruvate + CO2 (R00345, EC 4.1.1.31). Catalysed by phosphoenolpyruvate carboxylase: AR456_07875.
(4) Oxaloacetate <=> (S)-Malate. Reaction R00342 (AR456_04850), as in step 10 of module M00009.
(5) (S)-Malate <=> Fumarate. Reaction R01082 (AR456_10385, aspA), as in step 9 of module M00009.
(6) Fumarate <=> Succinate. Reaction R02164 (sdhA, sdhB, AR456_05740, AR456_05745), as in step 8 of module M00009.
(7) Succinate <=> Succinyl-CoA. Reaction R00405 (AR456_05780, sucC), as in step 7 of module M00009.
(8) Succinyl-CoA <=> 2-Oxoglutarate. Reaction R01197. No gene is listed for this step.
(9) 2-Oxoglutarate <=> Isocitrate. Reaction R00267 (AR456_06000), as in step 3 of module M00009.
(10) Isocitrate <=> cis-Aconitate. Reaction R01900 (AR456_02705, AR456_06520, AR456_11035), as in step 2 of module M00009.
(11) cis-Aconitate <=> Citrate. Reaction R01325 (AR456_02705, AR456_06520, AR456_11035), as in step 2 of module M00009.
(12) Citrate <=> (3S)-Citryl-CoA. Reaction R01322. No gene is listed for this step.
(13) (3S)-Citryl-CoA <=> Oxaloacetate + Acetyl-CoA. Reaction R00354. No gene is listed for this step.

Photorespiration (module M00532, partly present):
(1) D-Ribulose 1,5-bisphosphate <=> 2-Phosphoglycolate + 3-Phospho-D-glycerate. Reaction R03140. No gene is listed for this step.
(2) 2-Phosphoglycolate <=> Glycolate. 2-Phosphoglycolate + H2O <=> Glycolate + Orthophosphate (R01334, EC 3.1.3.18). Catalysed by phosphoglycolate phosphatase: AR456_05445, AR456_07625, AR456_17820.
(3) Glycolate + Oxygen <=> Glyoxylate + Hydrogen peroxide (R00475, EC 1.1.3.15). Catalysed by glycolate dehydrogenase FAD-linked subunit: AR456_15960; glycolate dehydrogenase FAD-binding subunit: glcE (AR456_15965); glycolate dehydrogenase iron-sulfur subunit: glcF (AR456_15970).
(4) Hydrogen peroxide => Oxygen. 2 Hydrogen peroxide <=> Oxygen + 2 H2O (R00009, EC 1.11.1.6). Catalysed by catalase: katE (AR456_13300).
(5) From the product of step 3: Glyoxylate + L-Glutamate <=> 2-Oxoglutarate + Glycine. Glycine + 2-Oxoglutarate <=> Glyoxylate + L-Glutamate (R00372, EC 2.6.1.44). Catalysed by alanine-glyoxylate transaminase / serine-glyoxylate transaminase / serine-pyruvate transaminase: AR456_15915.
- Alternative to step 5: Glyoxylate <=> Glycine. L-Alanine + Glyoxylate <=> Pyruvate + Glycine (R00369, EC 2.6.1.44). Catalysed by alanine-glyoxylate transaminase / serine-glyoxylate transaminase / serine-pyruvate transaminase: AR456_15915.
(6) Glycine <=> L-Serine. Reaction R00945 (glyA), as in step 4 of module M00975.
(7) L-Serine + Glyoxylate <=> Hydroxypyruvate + Glycine (R00588, EC 2.6.1.45). Catalysed by alanine-glyoxylate transaminase / serine-glyoxylate transaminase / serine-pyruvate transaminase: AR456_15915.
(8) Hydroxypyruvate <=> D-Glycerate. D-Glycerate + NAD+ <=> Hydroxypyruvate + NADH + H+ (R01388, EC 1.1.1.29, 1.1.1.81). Catalysed by glycerate dehydrogenase: AR456_10345; glyoxylate/hydroxypyruvate reductase: AR456_15095. Alternatively: D-Glycerate + NADP+ <=> Hydroxypyruvate + NADPH + H+ (R01392, EC 1.1.1.79, 1.1.1.81). Catalysed by glyoxylate/hydroxypyruvate reductase: AR456_15095.
